2702.98 (emmamglass/bacterialvaginosis_interactions): Fatty acid biosynthesis
Organism: Gardnerella vaginalis
33 reactions and 5 genes.
The model file names no subsystems; reactions are grouped by the subsystem or pathway that their identifiers have in BiGG, VMH, KEGG or MetaCyc, so a group may be only a fragment of its pathway.
Gene identifiers with a prefix, such as gvh:HMPREF9231_0834, appear to be sequence matches in KEGG and can belong to other species.

1. Acyl-Coenzyme A Ligase, EC 6.2.1.3
   Palmitate + ATP + CoA => Palmitoyl-CoA + PPi + AMP + H+  (cytosol)
   Genes: gvh:HMPREF9231_0834 or gvg:HMPREF0421_20805 or gvg:HMPREF0421_20952

2. ACCOACr, EC 6.4.1.2
   ATP + Acetyl-CoA + H2CO3 => Malonyl-CoA + ADP + Phosphate + H+  (cytosol)
   Genes: gvg:HMPREF0421_21230

3. FabD, EC 2.3.1.39, 2.3.1.85, 2.3.1.86
   H+ + Malonyl-CoA + ACP <=> CoA + Malonyl-acyl-carrierprotein-  (cytosol)
   Genes: gvg:HMPREF0421_21228

4. 3-oxoacyl-[acyl-carrier-protein] synthase, EC 2.3.1.179, 2.3.1.180, 2.3.1.41
   Myristoyl-ACP + Malonyl-acyl-carrierprotein- <=> 3-oxohexadecanoyl-acp + ACP + CO2  (cytosol)
   Genes: gvg:HMPREF0421_21228

5. (3R)-3-Hydroxypalmitoyl-[acyl-carrier-protein]:NADP+ oxidoreductase, EC 1.1.1.100, 2.3.1.85, 2.3.1.86
   R-3-hydroxypalmitoyl-acyl-carrierprotein- + NADP + 2 H+ <=> NADPH + 3-oxohexadecanoyl-acp  (cytosol)
   Genes: gvg:HMPREF0421_21228

6. Acetoacetyl-[Acyl-Carrier Protein] Synthase, EC 2.3.1.179, 2.3.1.180, 2.3.1.41
   Acetyl-ACP + Malonyl-acyl-carrierprotein- <=> Acetoacetyl-ACP + CO2 + ACP  (cytosol)
   Genes: gvg:HMPREF0421_21228

7. (3R)-3-Hydroxybutanoyl-[acyl-carrier protein]:NADP+ oxidoreductase, EC 1.1.1.100, 2.3.1.85, 2.3.1.86
   (R)-3-Hydroxybutanoyl-[acyl-carrier protein] + NADP <=> NADPH + Acetoacetyl-ACP  (cytosol)
   Genes: gvg:HMPREF0421_21228

8. 3-Oxoacyl-[Acyl-Carrier-Protein] Synthase Homolog, EC 2.3.1.-, 2.3.1.179, 2.3.1.41
   hexadecanoyl-acp + H+ + Malonyl-acyl-carrierprotein- <=> 3-Oxostearoyl-[acp] + CO2 + ACP  (cytosol)
   Genes: gvg:HMPREF0421_21228

9. Beta-Ketoacyl-Acp Synthetase, EC 2.3.1.179, 2.3.1.180, 2.3.1.41
   Dodecanoyl-ACP + Malonyl-acyl-carrierprotein- <=> CO2 + 3-oxotetradecanoyl-acp + ACP  (cytosol)
   Genes: gvg:HMPREF0421_21228

10. 3-Oxo-Meristoyl-[Acyl-Carrier Protein] Reductase, EC 1.1.1.100, 2.3.1.85, 2.3.1.86
   HMA + NADP <=> 3-oxotetradecanoyl-acp + NADPH  (cytosol)
   Genes: gvg:HMPREF0421_21228

11. 3-oxo-dodecanoyl-[acyl-carrier protein] synthase, EC 2.3.1.179, 2.3.1.180, 2.3.1.41
   Decanoyl-ACP + Malonyl-acyl-carrierprotein- <=> CO2 + 3-oxododecanoyl-acp + ACP  (cytosol)
   Genes: gvg:HMPREF0421_21228

12. 3-Oxo-Dodecanoyl-[Acyl-Carrier Protein] Reductase, EC 1.1.1.100, 2.3.1.85, 2.3.1.86
   D-3-Hydroxydodecanoyl-[acp] + NADP <=> 3-oxododecanoyl-acp + NADPH  (cytosol)
   Genes: gvg:HMPREF0421_21228

13. 3-oxo-decanoyl-[acyl-carrier protein] synthase, EC 2.3.1.179, 2.3.1.180, 2.3.1.41
   Octanoyl-ACP + Malonyl-acyl-carrierprotein- <=> 3-oxodecanoyl-acp + CO2 + ACP  (cytosol)
   Genes: gvg:HMPREF0421_21228

14. (3R)-3-Hydroxydecanoyl-[acyl-carrier-protein]:NADP+ oxidoreductase, EC 1.1.1.100, 2.3.1.85, 2.3.1.86
   (R)-3-Hydroxydecanoyl-[acyl-carrier protein] + NADP <=> NADPH + H+ + 3-oxodecanoyl-acp  (cytosol)
   Genes: gvg:HMPREF0421_21228

15. 3-oxoacyl-[acyl-carrier-protein] synthase III, beta-ketoacyl-ACP synthase III / 3-ketoacyl-acyl carrier protein synthase III (KAS III), EC 2.3.1.179, 2.3.1.180, 2.3.1.38
   Acetyl-CoA + ACP <=> CoA + Acetyl-ACP  (cytosol)
   Genes: gvg:HMPREF0421_21228

16. 3-oxo-hexanoyl-[acyl-carrier protein] synthase, EC 2.3.1.179, 2.3.1.180, 2.3.1.41
   Butyryl-ACP + Malonyl-acyl-carrierprotein- <=> 3-Oxohexanoyl-[acp] + CO2 + ACP  (cytosol)
   Genes: gvg:HMPREF0421_21228

17. 3-Hydroxyhexanoyl-[Acyl-Carrier Protein] Reductase, EC 1.1.1.100, 2.3.1.85, 2.3.1.86
   NADP + D-3-Hydroxyhexanoyl-[acp] <=> NADPH + 3-Oxohexanoyl-[acp]  (cytosol)
   Genes: gvg:HMPREF0421_21228

18. 3-oxo-octanoyl-[acyl-carrier protein] synthase, EC 2.3.1.179, 2.3.1.180, 2.3.1.41
   H+ + Hexanoyl-ACP + Malonyl-acyl-carrierprotein- <=> CO2 + 3-oxooctanoyl-acp + ACP  (cytosol)
   Genes: gvg:HMPREF0421_21228

19. (3R)-3-Hydroxyoctanoyl-[acyl-carrier-protein]:NADP+ oxidoreductase, EC 1.1.1.100, 2.3.1.85, 2.3.1.86
   (R)-3-Hydroxyoctanoyl-[acyl-carrier protein] + NADP <=> 3-oxooctanoyl-acp + NADPH + H+  (cytosol)
   Genes: gvg:HMPREF0421_21228

20. Trans Dodec-2-Enoyl-[Acp] Reductase, EC 1.3.1.9, 2.3.1.86
   Dodecanoyl-ACP + NAD <=> (2E)-Dodecenoyl-[acp] + NADH + 2 H+  (cytosol)
   Genes: gvg:HMPREF0421_21228

21. Fatty-Acid Synthase, EC 2.3.1.85, 2.3.1.86, 4.2.1.58
   D-3-Hydroxydodecanoyl-[acp] <=> H2O + (2E)-Dodecenoyl-[acp]  (cytosol)
   Genes: gvg:HMPREF0421_21228

22. 2enoyl-acp reductase (c10:0), EC 1.3.1.9, 2.3.1.86
   Decanoyl-ACP + NAD <=> (2E)-Decenoyl-[acp] + NADH + 2 H+  (cytosol)
   Genes: gvg:HMPREF0421_21228

23. Fatty-Acid Synthase, EC 2.3.1.85, 2.3.1.86, 4.2.1.58
   (R)-3-Hydroxydecanoyl-[acyl-carrier protein] <=> H2O + H+ + (2E)-Decenoyl-[acp]  (cytosol)
   Genes: gvg:HMPREF0421_21228

24. Fatty-Acid Synthase, EC 2.3.1.85, 2.3.1.86, 4.2.1.58
   (R)-3-Hydroxyoctanoyl-[acyl-carrier protein] <=> (2E)-Octenoyl-[acp] + H2O  (cytosol)
   Genes: gvg:HMPREF0421_21228

25. Trans Oct-2-Enoyl-[Acp] Reductase, EC 1.3.1.9, 2.3.1.86
   Octanoyl-ACP + NAD <=> NADH + H+ + (2E)-Octenoyl-[acp]  (cytosol)
   Genes: gvg:HMPREF0421_21228

26. Fatty-Acid Synthase, EC 2.3.1.85, 2.3.1.86, 4.2.1.59
   HMA <=> (2E)-Tetradecenoyl-[acp] + H2O  (cytosol)
   Genes: gvg:HMPREF0421_21228

27. C-acyltransferase(decarboxylating, oxoacyl- and enoyl-reducing), EC 1.3.1.9, 2.3.1.86
   NAD + Myristoyl-ACP <=> NADH + 2 H+ + (2E)-Tetradecenoyl-[acp]  (cytosol)
   Genes: gvg:HMPREF0421_21228

28. 2enoyl-acp reductase (c16:0), EC 1.3.1.9, 2.3.1.86
   NAD + hexadecanoyl-acp <=> (2E)-Hexadecenoyl-[acp] + NADH + H+  (cytosol)
   Genes: gvg:HMPREF0421_21228

29. Fatty-Acid Synthase, EC 2.3.1.85, 2.3.1.86, 4.2.1.61
   2 H+ + R-3-hydroxypalmitoyl-acyl-carrierprotein- <=> H2O + (2E)-Hexadecenoyl-[acp]  (cytosol)
   Genes: gvg:HMPREF0421_21228

30. Trans Hex-2-Enoyl-[Acp]-Reductase, EC 1.3.1.9, 2.3.1.86
   Hexanoyl-ACP + NAD <=> (2E)-Hexenoyl-[acp] + NADH + H+  (cytosol)
   Genes: gvg:HMPREF0421_21228

31. Fatty-Acid Synthase, EC 2.3.1.85, 2.3.1.86, 4.2.1.58
   D-3-Hydroxyhexanoyl-[acp] <=> H2O + (2E)-Hexenoyl-[acp]  (cytosol)
   Genes: gvg:HMPREF0421_21228

32. 2enoyl-acp reductase (c4:0), EC 1.3.1.9, 2.3.1.86
   Butyryl-ACP + NAD <=> But-2-enoyl-[acyl-carrier protein] + NADH + 2 H+  (cytosol)
   Genes: gvg:HMPREF0421_21228

33. Crotonoyl-[Acyl-Carrier-Protein] Hydratase, EC 4.2.1.58
   (R)-3-Hydroxybutanoyl-[acyl-carrier protein] <=> H2O + But-2-enoyl-[acyl-carrier protein]  (cytosol)
   Genes: gvg:HMPREF0421_21228